SRR9275182.asm1 (Gibbons-Lab/2021_microbiome_course_data): Methylglyoxal Metabolism
Organism: an organism or community that the file does not name
4 reactions and 8 genes.
The model file names no subsystems; reactions are grouped by the subsystem or pathway that their identifiers have in BiGG, VMH, KEGG or MetaCyc, so a group may be only a fragment of its pathway.

1. Methylglyoxal synthase, EC 4.2.3.3
   Dihydroxyacetone phosphate -> Methylglyoxal + Phosphate  (cytosol)
   Genes: k141_26_5 (can also be spontaneous)

2. Aldose reductase (methylglyoxal), EC 1.1.1.-
   H+ + Methylglyoxal + Nicotinamide adenine dinucleotide phosphate - reduced -> Acetol cytosol + Nicotinamide adenine dinucleotide phosphate  (cytosol)
   Genes: k141_10_8 or k141_19_1 or k141_28_4 or k141_48_13 or k141_62_107

3. D-Lactaldehyde:NAD+ 1-oxidoreductase, EC 1.1.1.78, 1.1.1.79
   H+ + Methylglyoxal + Nicotinamide adenine dinucleotide - reduced -> D-Lactaldehyde + Nicotinamide adenine dinucleotide  (cytosol)
   Genes: k141_19_1 or k141_41_78 or k141_62_107

4. Lacaldehyde reductase (R-propane-1,2-diol forming), EC 1.1.1.77
   H+ + D-Lactaldehyde + Nicotinamide adenine dinucleotide - reduced <-> (R)-Propane-1,2-diol + Nicotinamide adenine dinucleotide  (cytosol)
   Genes: k141_19_1 or k141_26_43